A KEGG organism pathway
Organism: Petrotoga mobilis (Prokaryotes > Bacteria > Thermotogota > Petrotoga)
Derived from the reference map by orthology, which does not show that the pathway is active here.

Reaction sequence 1:
(1) Pyruvate => (S)-2-Acetolactate. (S)-2-Acetolactate + CO2 <=> 2 Pyruvate (R00226, EC 2.2.1.6). Catalysed by acetolactate synthase I/II/III large subunit: Pmob_1592; acetolactate synthase I/III small subunit: Pmob_1591.
(2) (S)-2-Acetolactate <=> 3-Hydroxy-3-methyl-2-oxobutanoic acid (R05071, EC 1.1.1.86). Catalysed by ketol-acid reductoisomerase: Pmob_1590.
(3) 3-Hydroxy-3-methyl-2-oxobutanoic acid => (R)-2,3-Dihydroxy-3-methylbutanoate. (R)-2,3-Dihydroxy-3-methylbutanoate + NADP+ <=> 3-Hydroxy-3-methyl-2-oxobutanoic acid + NADPH + H+ (R04440, EC 1.1.1.86). Catalysed by ketol-acid reductoisomerase: Pmob_1590.
Alternative to steps 2-3: (S)-2-Acetolactate => (R)-2,3-Dihydroxy-3-methylbutanoate. (R)-2,3-Dihydroxy-3-methylbutanoate + NADP+ <=> (S)-2-Acetolactate + NADPH + H+ (R04439, EC 1.1.1.86). Catalysed by ketol-acid reductoisomerase: Pmob_1590.
(4) (R)-2,3-Dihydroxy-3-methylbutanoate => 3-Methyl-2-oxobutanoic acid. (R)-2,3-Dihydroxy-3-methylbutanoate <=> 3-Methyl-2-oxobutanoic acid + H2O (R04441, EC 4.2.1.9). Catalysed by dihydroxy-acid dehydratase: Pmob_1593.
(5) 3-Methyl-2-oxobutanoic acid <=> L-Valine. L-Valine + 2-Oxoglutarate <=> 3-Methyl-2-oxobutanoic acid + L-Glutamate (R01214, EC 2.6.1.42). Catalysed by branched-chain amino acid aminotransferase: Pmob_0179.
(6) New starting compound: 2-Oxobutanoate => (S)-2-Aceto-2-hydroxybutanoate. Pyruvate + 2-Oxobutanoate <=> (S)-2-Aceto-2-hydroxybutanoate + CO2 (R08648, EC 2.2.1.6). Catalysed by acetolactate synthase I/II/III large subunit: Pmob_1592; acetolactate synthase I/III small subunit: Pmob_1591.
(7) (S)-2-Aceto-2-hydroxybutanoate <=> (R)-3-Hydroxy-3-methyl-2-oxopentanoate (R05069, EC 1.1.1.86). Catalysed by ketol-acid reductoisomerase: Pmob_1590.
(8) (R)-3-Hydroxy-3-methyl-2-oxopentanoate => (R)-2,3-Dihydroxy-3-methylpentanoate. (R)-2,3-Dihydroxy-3-methylpentanoate + NADP+ <=> (R)-3-Hydroxy-3-methyl-2-oxopentanoate + NADPH + H+ (R05068, EC 1.1.1.86). Catalysed by ketol-acid reductoisomerase: Pmob_1590.
(9) (R)-2,3-Dihydroxy-3-methylpentanoate => (S)-3-Methyl-2-oxopentanoic acid. (R)-2,3-Dihydroxy-3-methylpentanoate <=> (S)-3-Methyl-2-oxopentanoic acid + H2O (R05070, EC 4.2.1.9). Catalysed by dihydroxy-acid dehydratase: Pmob_1593.
(10) (S)-3-Methyl-2-oxopentanoic acid <=> L-Isoleucine. L-Isoleucine + 2-Oxoglutarate <=> (S)-3-Methyl-2-oxopentanoic acid + L-Glutamate (R02199, EC 2.6.1.42). Catalysed by branched-chain amino acid aminotransferase: Pmob_0179.

Reaction sequence 2:
(1) L-Glutamate => N-Acetyl-L-glutamate. Acetyl-CoA + L-Glutamate <=> CoA + N-Acetyl-L-glutamate (R00259, EC 2.3.1.1). Catalysed by glutamate N-acetyltransferase / amino-acid N-acetyltransferase: Pmob_1696; N-acetylglutamate synthase: Pmob_0440.
(2) N-Acetyl-L-glutamate => N-Acetyl-L-glutamate 5-phosphate. ATP + N-Acetyl-L-glutamate <=> ADP + N-Acetyl-L-glutamate 5-phosphate (R02649, EC 2.7.2.8). Catalysed by acetylglutamate kinase: Pmob_1697.
(3) N-Acetyl-L-glutamate 5-phosphate => N-Acetyl-L-glutamate 5-semialdehyde. N-Acetyl-L-glutamate 5-semialdehyde + Orthophosphate + NADP+ <=> N-Acetyl-L-glutamate 5-phosphate + NADPH + H+ (R03443, EC 1.2.1.38). Catalysed by N-acetyl-gamma-glutamyl-phosphate reductase: Pmob_1702.
(4) N-Acetyl-L-glutamate 5-semialdehyde => N-Acetylornithine. N-Acetylornithine + 2-Oxoglutarate <=> N-Acetyl-L-glutamate 5-semialdehyde + L-Glutamate (R02283, EC 2.6.1.11). Catalysed by acetylornithine/N-succinyldiaminopimelate aminotransferase: Pmob_1220, Pmob_1698.
(5) N-Acetylornithine => L-Ornithine. N-Acetylornithine + L-Glutamate <=> L-Ornithine + N-Acetyl-L-glutamate (R02282, EC 2.3.1.35). Catalysed by glutamate N-acetyltransferase / amino-acid N-acetyltransferase: Pmob_1696.

Reaction sequence 3:
(1) 3-Methyl-2-oxobutanoic acid + Acetyl-CoA => alpha-Isopropylmalate. alpha-Isopropylmalate + CoA <=> Acetyl-CoA + 3-Methyl-2-oxobutanoic acid + H2O (R01213, EC 2.3.3.13). Catalysed by 2-isopropylmalate synthase: Pmob_1585, Pmob_1589.
(2) alpha-Isopropylmalate => (2R,3S)-3-Isopropylmalate. alpha-Isopropylmalate <=> 2-Isopropylmaleate + H2O (R03968, EC 4.2.1.33). Catalysed by 3-isopropylmalate/(R)-2-methylmalate dehydratase large subunit: Pmob_1588, Pmob_1704; 3-isopropylmalate/(R)-2-methylmalate dehydratase small subunit: Pmob_1587, Pmob_1705. Then: (2R,3S)-3-Isopropylmalate <=> 2-Isopropylmaleate + H2O (R04001, EC 4.2.1.33). Catalysed by 3-isopropylmalate/(R)-2-methylmalate dehydratase large subunit: Pmob_1588, Pmob_1704; 3-isopropylmalate/(R)-2-methylmalate dehydratase small subunit: Pmob_1587, Pmob_1705.
(3) (2R,3S)-3-Isopropylmalate => 4-Methyl-2-oxopentanoate. (2R,3S)-3-Isopropylmalate + NAD+ <=> (2S)-2-Isopropyl-3-oxosuccinate + NADH + H+ (R04426, EC 1.1.1.85). Catalysed by 3-isopropylmalate dehydrogenase: Pmob_1586. Then: 4-Methyl-2-oxopentanoate + CO2 <=> (2S)-2-Isopropyl-3-oxosuccinate (R01652). Non-enzymatic.

Reaction sequence 4 (genes listed for only part of it):
(1) Pyruvate => (R)-2-Methylmalate. Reaction R07399. No gene is listed for this step.
(2) (R)-2-Methylmalate => 2-Methylmaleate. (R)-2-Methylmalate <=> 2-Methylmaleate + H2O (R03896, EC 4.2.1.35). Catalysed by 3-isopropylmalate/(R)-2-methylmalate dehydratase large subunit: Pmob_1588, Pmob_1704; 3-isopropylmalate/(R)-2-methylmalate dehydratase small subunit: Pmob_1587, Pmob_1705.
(3) 2-Methylmaleate => D-erythro-3-Methylmalate. 2-Methylmaleate + H2O <=> D-erythro-3-Methylmalate (R03898, EC 4.2.1.35). Catalysed by 3-isopropylmalate/(R)-2-methylmalate dehydratase large subunit: Pmob_1588, Pmob_1704; 3-isopropylmalate/(R)-2-methylmalate dehydratase small subunit: Pmob_1587, Pmob_1705.
(4) D-erythro-3-Methylmalate => 2-Oxobutanoate. 2-Oxobutanoate + CO2 + NADH + H+ <=> D-erythro-3-Methylmalate + NAD+ (R00994, EC 1.1.1.85). Catalysed by 3-isopropylmalate dehydrogenase: Pmob_1586.

Further reactions:
Isocitrate => 2-Oxoglutarate. Isocitrate + NAD+ <=> 2-Oxoglutarate + CO2 + NADH + H+ (R00709, EC 1.1.1.41). Catalysed by isocitrate dehydrogenase (NAD+): Pmob_1706.
L-Aspartate => 4-Phospho-L-aspartate. ATP + L-Aspartate <=> ADP + 4-Phospho-L-aspartate (R00480, EC 2.7.2.4). Catalysed by aspartate kinase: Pmob_1221.
4-Phospho-L-aspartate => L-Aspartate 4-semialdehyde. L-Aspartate 4-semialdehyde + Orthophosphate + NADP+ <=> 4-Phospho-L-aspartate + NADPH + H+ (R02291, EC 1.2.1.11). Catalysed by aspartate-semialdehyde dehydrogenase: Pmob_1226.
Links 2-Oxoglutarate + L-Phenylalanine and L-Glutamate + Phenylpyruvate. L-Phenylalanine + 2-Oxoglutarate <=> Phenylpyruvate + L-Glutamate (R00694, EC 2.6.1.1). Catalysed by aspartate aminotransferase: Pmob_0313, Pmob_1817.
Links 2-Oxoglutarate + L-Tyrosine and L-Glutamate + 3-(4-Hydroxyphenyl)pyruvate. L-Tyrosine + 2-Oxoglutarate <=> 3-(4-Hydroxyphenyl)pyruvate + L-Glutamate (R00734, EC 2.6.1.1). Catalysed by aspartate aminotransferase: Pmob_0313, Pmob_1817.
2-Oxoglutarate => Succinyl-CoA. 2 Reduced ferredoxin + Succinyl-CoA + CO2 + 2 H+ <=> 2 Oxidized ferredoxin + 2-Oxoglutarate + CoA (R01197, EC 1.2.7.11, 1.2.7.3). Catalysed by 2-oxoglutarate/2-oxoacid ferredoxin oxidoreductase subunit alpha: Pmob_0458, Pmob_1475, Pmob_1668; 2-oxoglutarate/2-oxoacid ferredoxin oxidoreductase subunit beta: Pmob_0203, Pmob_0459, Pmob_1476; 2-oxoglutarate ferredoxin oxidoreductase subunit delta: Pmob_1474, Pmob_1667; 2-oxoglutarate ferredoxin oxidoreductase subunit gamma: Pmob_0202, Pmob_1477.
2-Oxoglutarate => Succinyl-CoA. 2-Oxoglutarate + CoA + NAD+ <=> Succinyl-CoA + CO2 + NADH + H+ (R08549, EC 1.2.1.105). Catalysed by dihydrolipoyl dehydrogenase: Pmob_0839.
2-Oxoadipate => Glutaryl-CoA. 2-Oxoadipate + CoA + NAD+ <=> Glutaryl-CoA + CO2 + NADH + H+ (R01933, EC 1.2.1.-). Catalysed by dihydrolipoyl dehydrogenase: Pmob_0839.
2-Oxoadipate <=> L-2-Aminoadipate. L-2-Aminoadipate + 2-Oxoglutarate <=> 2-Oxoadipate + L-Glutamate (R01939, EC 2.6.1.39). Catalysed by 2-aminoadipate transaminase: Pmob_1469, Pmob_1584.
Pyruvate => Acetyl-CoA. Pyruvate + CoA + NAD+ <=> Acetyl-CoA + CO2 + NADH + H+ (R00209, EC 1.2.1.104). Catalysed by dihydrolipoyl dehydrogenase: Pmob_0839.
Pyruvate => Acetyl-CoA. 2 Reduced ferredoxin + Acetyl-CoA + CO2 + 2 H+ <=> 2 Oxidized ferredoxin + Pyruvate + CoA (R01196, EC 1.2.7.1, 1.2.7.11). Catalysed by pyruvate ferredoxin oxidoreductase alpha subunit: Pmob_0585; pyruvate ferredoxin oxidoreductase beta subunit: Pmob_0584; pyruvate ferredoxin oxidoreductase delta subunit: Pmob_0586; pyruvate ferredoxin oxidoreductase gamma subunit: Pmob_0587; 2-oxoglutarate/2-oxoacid ferredoxin oxidoreductase subunit alpha: Pmob_0458, Pmob_1475, Pmob_1668; 2-oxoglutarate/2-oxoacid ferredoxin oxidoreductase subunit beta: Pmob_0203, Pmob_0459, Pmob_1476.
3-Methyl-2-oxobutanoic acid => 2-Methylpropanoyl-CoA. 3-Methyl-2-oxobutanoic acid + CoA + NAD+ <=> 2-Methylpropanoyl-CoA + CO2 + NADH + H+ (R01210, EC 1.2.1.25). Catalysed by dihydrolipoyl dehydrogenase: Pmob_0839.
2-Oxobutanoate => Propanoyl-CoA. 2 Oxidized ferredoxin + 2-Oxobutanoate + CoA <=> 2 Reduced ferredoxin + Propanoyl-CoA + CO2 + 2 H+ (R01199, EC 1.2.7.1). Catalysed by pyruvate ferredoxin oxidoreductase alpha subunit: Pmob_0585; pyruvate ferredoxin oxidoreductase beta subunit: Pmob_0584; pyruvate ferredoxin oxidoreductase delta subunit: Pmob_0586; pyruvate ferredoxin oxidoreductase gamma subunit: Pmob_0587.
2-Oxobutanoate <=> (S)-2-Aminobutanoate. (S)-2-Aminobutanoate + 2-Oxoglutarate <=> 2-Oxobutanoate + L-Glutamate (R10991, EC 2.6.1.42). Catalysed by branched-chain amino acid aminotransferase: Pmob_0179.
(S)-3-Methyl-2-oxopentanoic acid => (S)-2-Methylbutanoyl-CoA. (S)-3-Methyl-2-oxopentanoic acid + CoA + NAD+ <=> (S)-2-Methylbutanoyl-CoA + CO2 + NADH + H+ (R03171, EC 1.2.1.25). Catalysed by dihydrolipoyl dehydrogenase: Pmob_0839.
Oxaloacetate <=> L-Aspartate. L-Aspartate + 2-Oxoglutarate <=> Oxaloacetate + L-Glutamate (R00355, EC 2.6.1.1). Catalysed by aspartate aminotransferase: Pmob_0313, Pmob_1817.
alpha-Isopropylmalate => (2R,3S)-3-Isopropylmalate. (2R,3S)-3-Isopropylmalate <=> alpha-Isopropylmalate (R10170, EC 4.2.1.33). Catalysed by 3-isopropylmalate/(R)-2-methylmalate dehydratase large subunit: Pmob_1588, Pmob_1704; 3-isopropylmalate/(R)-2-methylmalate dehydratase small subunit: Pmob_1587, Pmob_1705.
(2R,3S)-3-Isopropylmalate => 4-Methyl-2-oxopentanoate. (2R,3S)-3-Isopropylmalate + NAD+ <=> 4-Methyl-2-oxopentanoate + CO2 + NADH + H+ (R10052, EC 1.1.1.85). Catalysed by 3-isopropylmalate dehydrogenase: Pmob_1586.
4-Methyl-2-oxopentanoate <=> L-Leucine. L-Leucine + 2-Oxoglutarate <=> 4-Methyl-2-oxopentanoate + L-Glutamate (R01090, EC 2.6.1.42). Catalysed by branched-chain amino acid aminotransferase: Pmob_0179.
4-Methyl-2-oxopentanoate => 3-Methylbutanoyl-CoA. 4-Methyl-2-oxopentanoate + CoA + NAD+ <=> 3-Methylbutanoyl-CoA + CO2 + NADH + H+ (R01651, EC 1.2.1.25). Catalysed by dihydrolipoyl dehydrogenase: Pmob_0839.
L-Alanine <=> Pyruvate. L-Alanine + Glyoxylate <=> Pyruvate + Glycine (R00369, EC 2.6.1.-). Catalysed by 2-aminoadipate transaminase: Pmob_1469, Pmob_1584.
2-(2'-Methylthio)ethylmalic acid <=> 3-(2'-Methylthio)ethylmalic acid (R08620, EC 4.2.1.170). Catalysed by 3-isopropylmalate/(R)-2-methylmalate dehydratase large subunit: Pmob_1588, Pmob_1704.
Links 2-Oxo-5-methylthiopentanoic acid and Homomethionine. 2-Oxo-5-methylthiopentanoic acid + L-Amino acid <=> Homomethionine + 2-Oxo acid (R08622, EC 2.6.1.-). Catalysed by branched-chain amino acid aminotransferase: Pmob_0179.
2-(3'-Methylthio)propylmalic acid <=> 3-(3'-Methylthio)propylmalic acid (R08624, EC 4.2.1.170). Catalysed by 3-isopropylmalate/(R)-2-methylmalate dehydratase large subunit: Pmob_1588, Pmob_1704.
Links 2-Oxo-6-methylthiohexanoic acid and Dihomomethionine. 2-Oxo-6-methylthiohexanoic acid + L-Amino acid <=> Dihomomethionine + 2-Oxo acid (R08626, EC 2.6.1.-). Catalysed by branched-chain amino acid aminotransferase: Pmob_0179.
2-(4'-Methylthio)butylmalic acid <=> 3-(4'-Methylthio)butylmalic acid (R08628, EC 4.2.1.170). Catalysed by 3-isopropylmalate/(R)-2-methylmalate dehydratase large subunit: Pmob_1588, Pmob_1704.
2-(5'-Methylthio)pentylmalic acid <=> 3-(5'-Methylthio)pentylmalic acid (R08634, EC 4.2.1.170). Catalysed by 3-isopropylmalate/(R)-2-methylmalate dehydratase large subunit: Pmob_1588, Pmob_1704.
2-(6'-Methylthio)hexylmalic acid <=> 3-(6'-Methylthio)hexylmalic acid (R08641, EC 4.2.1.170). Catalysed by 3-isopropylmalate/(R)-2-methylmalate dehydratase large subunit: Pmob_1588, Pmob_1704.
2-(7'-Methylthio)heptylmalic acid <=> 3-(7'-Methylthio)heptylmalic acid (R08645, EC 4.2.1.170). Catalysed by 3-isopropylmalate/(R)-2-methylmalate dehydratase large subunit: Pmob_1588, Pmob_1704.

This pathway is 2-Oxocarboxylic acid metabolism - Petrotoga mobilis.
KEGG pathway pmo01210
Class: Pathway map

Modules complete in this genome:
Valine/isoleucine biosynthesis, pyruvate => valine / 2-oxobutanoate => isoleucine (M00019)
Ornithine biosynthesis, glutamate => ornithine (M00028)
Leucine biosynthesis, 2-oxoisovalerate => 2-oxoisocaproate (M00432)
Pyruvate oxidation, pyruvate => acetyl-CoA (M00307)
